SRR9205593.asm1 (Gibbons-Lab/2021_microbiome_course_data): Inositol phosphate metabolism
Organism: an organism or community that the file does not name
3 reactions and 3 genes.
The model file names no subsystems; reactions are grouped by the subsystem or pathway that their identifiers have in BiGG, VMH, KEGG or MetaCyc, so a group may be only a fragment of its pathway.

- D-Glucose 6-phosphate → 1D-myo-Inositol 1-phosphate in the cytosol. Myo Inositol 1 phosphate synthase (EC 5.5.1.4), encoded by k141_100_37 or k141_106_39.
- D-Glucose 6-phosphate ⇌ 1D-myo-Inositol 3-phosphate in the cytosol. 1D-myo-inositol-3-phosphate lyase (isomerizing) (EC 5.5.1.4), encoded by k141_100_37.
- H2O + 1D-myo-Inositol 3-phosphate → Myo-Inositol + Phosphate in the cytosol. 1D-myo-Inositol 3-phosphate phosphohydrolase (EC 3.1.3.25), encoded by k141_110_15.